L-arginine degradation IX (arginine:pyruvate transaminase pathway) in Stanieria cyanosphaera
Subsystem of Stanieria-Cyanosphaera (paromita98/RECONSTRUCTION-OF-GENOME-SCALE-METABOLIC-MODEL), a genome-scale metabolic model of Stanieria cyanosphaera. It holds 4 reactions.

1. L-arginine:pyruvate aminotransferase, EC 2.6.1.84
   Pyruvate + L-Arginine <-> L-Alanine + 2-Oxo-5-guanidinopentanoate  (cytosol)
   KEGG R08197; MetaNetX MNXR96038

2. 2-oxo-5-Guanidinopentanoate carboxy-lyase, EC 4.1.1.75
   H+ + 2-Oxo-5-guanidinopentanoate -> CO2 + 4-Guanidinobutanal  (cytosol)
   KEGG R03178; MetaNetX MNXR102132

3. 4-Guanidinobutanal:NAD+ 1-oxidoreductase, EC 1.2.1.54
   H2O + NAD + 4-Guanidinobutanal <-> 2 H+ + NADH + 4-Guanidinobutanoate  (cytosol)
   KEGG R03177; MetaNetX MNXR100083

4. 4-Guanidinobutanoate amidinohydrolase, EC 3.5.3.7
   H2O + 4-Guanidinobutanoate -> Urea + GABA  (cytosol)
   KEGG R01990; MetaNetX MNXR100467